Glycerophospholipid metabolism in an organism or community that the file does not name
Subsystem of zhow (y1zh2/the-GEM-of-Kosakonia), a genome-scale metabolic model of an organism or community that the file does not name. It holds 159 reactions and 27 genes.
The model file names no subsystems; reactions are grouped by the subsystem or pathway that their identifiers have in BiGG, VMH, KEGG or MetaCyc, so a group may be only a fragment of its pathway.

reaction | equation | compartment | EC | gene rule | PMID
2AGPEAT140: 2-acyl-glycerophospho-ethanolamine acyltransferase (n-C14:0) | 2-Acyl-sn-glycero-3-phosphoethanolamine (n-C14:0) + ATP + Tetradecanoate (n-C14:0) → AMP + Phosphatidylethanolamine (ditetradecanoyl, n-C14:0) + Diphosphate | cytosol | - | orf00650 or orf00789 | -
2AGPEAT160: 2-acyl-glycerophospho-ethanolamine acyltransferase (n-C16:0) | 2-Acyl-sn-glycero-3-phosphoethanolamine (n-C16:0) + ATP + Hexadecanoate (n-C16:0) → AMP + Phosphatidylethanolamine (dihexadecanoyl, n-C16:0) + Diphosphate | cytosol | 2.3.1.40 | orf00650 or orf00789 | -
2AGPEAT180: 2-acyl-glycerophospho-ethanolamine acyltransferase (n-C18:0) | 2-Acyl-sn-glycero-3-phosphoethanolamine (n-C18:0) + ATP + Octadecanoate (n-C18:0) → AMP + Phosphatidylethanolamine (dioctadecanoyl, n-C18:0) + Diphosphate | cytosol | 2.3.1.40 | orf00650 or orf00789 | -
2AGPEAT181: 2-acyl-glycerophospho-ethanolamine acyltransferase (n-C18:1) | 2-Acyl-sn-glycero-3-phosphoethanolamine (n-C18:1) + ATP + Octadecenoate (n-C18:1) → AMP + Phosphatidylethanolamine (dioctadec-11-enoyl, n-C18:1) + Diphosphate | cytosol | - | orf00650 or orf00789 | -
2AGPGAT140: 2-acyl-glycerophospho-glycerol acyltransferase (n-C14:0) | 2-Acyl-sn-glycero-3-phosphoglycerol (n-C14:0) + ATP + Tetradecanoate (n-C14:0) → AMP + Phosphatidylglycerol (ditetradecanoyl, n-C14:0) + Diphosphate | cytosol | - | orf00650 or orf00789 | -
2AGPGAT160: 2-acyl-glycerophospho-glycerol acyltransferase (n-C16:0) | 2-Acyl-sn-glycero-3-phosphoglycerol (n-C16:0) + ATP + Hexadecanoate (n-C16:0) → AMP + Phosphatidylglycerol (dihexadecanoyl, n-C16:0) + Diphosphate | cytosol | - | orf00650 or orf00789 | -
CLPNS160: Cardiolipin synthase (n-C16:0) | 2 Phosphatidylglycerol (dihexadecanoyl, n-C16:0) ⇌ Cardiolipin (tetrahexadecanoyl, n-C16:0) + Glycerol | cytosol | - | - | -
CLS | CDP-1,2-dihexadecanoylglycerol + Phosphatidylglycerol (dihexadecanoyl, n-C16:0) ⇌ Cardiolipin (tetrahexadecanoyl, n-C16:0) + CMP + H+ | cytosol | - | - | -
2AGPGAT180: 2-acyl-glycerophospho-glycerol acyltransferase (n-C18:0) | 2-Acyl-sn-glycero-3-phosphoglycerol (n-C18:0) + ATP + Octadecanoate (n-C18:0) → AMP + Phosphatidylglycerol (dioctadecanoyl, n-C18:0) + Diphosphate | cytosol | - | orf00650 or orf00789 | -
2AGPGAT181: 2-acyl-glycerophospho-glycerol acyltransferase (n-C18:1) | 2-Acyl-sn-glycero-3-phosphoglycerol (n-C18:1) + ATP + Octadecenoate (n-C18:1) → AMP + Phosphatidylglycerol (dioctadec-11-enoyl, n-C18:1) + Diphosphate | cytosol | - | orf00650 or orf00789 | -
ACPPAT120: Acyl-(acyl carrier protein):phosphate acyltransferase (C12:0) | Dodecanoyl-ACP (n-C12:0ACP) + H+ + Phosphate → Acyl carrier protein + Dodecanoly-phosphate (n-C12:0) | cytosol | - | orf02681 and orf02685 | -
APG3PAT120: Acyl-phosphate:glycerol-3-phosphate acyltransferase (C12:0) | Dodecanoly-phosphate (n-C12:0) + Glycerol 3-phosphate → 1-dodecanoyl-sn-glycerol 3-phosphate + H+ + Phosphate | cytosol | - | orf00574 | -
AGPAT120: 1-tetradecanoyl-sn-glycerol 3-phosphate O-acyltransferase (n-C12:0) | 1-dodecanoyl-sn-glycerol 3-phosphate + Dodecanoyl-ACP (n-C12:0ACP) → Acyl carrier protein + 1,2-didodecanoyl-sn-glycerol 3-phosphate | cytosol | 2.3.1.51 | orf00611 | -
DASYN120: CDP-diacylglycerol synthetase (n-C12:0) | CTP + H+ + 1,2-didodecanoyl-sn-glycerol 3-phosphate → CDP-1,2-didodecanoylglycerol + Diphosphate | cytosol | 2.7.7.41 | orf03511 | -
CDAPPA120: CDP-Diacylglycerol pyrophostatase (n-C12:0) | CDP-1,2-didodecanoylglycerol + H2O → CMP + 2 H+ + 1,2-didodecanoyl-sn-glycerol 3-phosphate | cytosol | 3.6.1.26 | orf04206 | -
PAPA120: Phosphatidate phosphatase (n-C12:0) | H2O + 1,2-didodecanoyl-sn-glycerol 3-phosphate → 1,2-Diacyl-sn-glycerol (didodecanoyl, n-C12:0) + Phosphate | cytosol | - | orf02094 | -
DAGK120: Diacylglycerol kinase (n-C12:0) | 1,2-Diacyl-sn-glycerol (didodecanoyl, n-C12:0) + ATP → ADP + H+ + 1,2-didodecanoyl-sn-glycerol 3-phosphate | cytosol | - | orf04016 | -
PGSA120: Phosphatidylglycerol synthase (n-C12:0) | CDP-1,2-didodecanoylglycerol + Glycerol 3-phosphate → CMP + H+ + Phosphatidylglycerophosphate (didodecanoyl, n-C12:0) | cytosol | 2.7.8.5 | orf01723 | -
PGPP120: Phosphatidylglycerol phosphate phosphatase (n-C14:0) | H2O + Phosphatidylglycerophosphate (didodecanoyl, n-C12:0) → Phosphatidylglycerol (didodecanoyl, n-C12:0) + Phosphate | cytosol | 3.1.3.27 | orf02094 or orf03309 | -
PSSA120: Phosphatidylserine syntase (n-C12:0) | CDP-1,2-didodecanoylglycerol + L-Serine → CMP + H+ + Phosphatidylserine (didodecanoyl, n-C12:0) | cytosol | 2.7.8.8 | orf00651 or orf01076 | -
PSD120: Phosphatidylserine decarboxylase (n-C12:0) | H+ + Phosphatidylserine (didodecanoyl, n-C12:0) → CO2 + Phosphatidylethanolamine (didodecanoyl, n-C12:0) | cytosol | 4.1.1.65 | orf03900 | -
APH120: Acylphosphatase (C12:0) | Dodecanoly-phosphate (n-C12:0) + H2O → Dodecanoate (n-C12:0) + 2 H+ + Phosphate | cytosol | - | orf02787 | -
2AGPEAT120: 2-acyl-glycerophospho-ethanolamine acyltransferase (n-C12:0) | 2-Acyl-sn-glycero-3-phosphoethanolamine (n-C12:0) + ATP + Dodecanoate (n-C12:0) → AMP + Phosphatidylethanolamine (didodecanoyl, n-C12:0) + Diphosphate | cytosol | - | orf00650 or orf00789 | -
2AGPGAT120: 2-acyl-glycerophospho-glycerol acyltransferase (n-C12:0) | 2-Acyl-sn-glycero-3-phosphoglycerol (n-C12:0) + ATP + Dodecanoate (n-C12:0) → AMP + Phosphatidylglycerol (didodecanoyl, n-C12:0) + Diphosphate | cytosol | - | orf00650 or orf00789 | -
ACPPAT141: Acyl-(acyl carrier protein):phosphate acyltransferase (C14:1) | H+ + Phosphate + Cis-tetradec-7-enoyl-[acyl-carrier protein] (n-C14:1) → Acyl carrier protein + Tetradecanoyl-phosphate (n-C14:1) | cytosol | - | orf02681 and orf02685 | -
APG3PAT141: Acyl-phosphate:glycerol-3-phosphate acyltransferase (C14:1) | Glycerol 3-phosphate + Tetradecanoyl-phosphate (n-C14:1) → 1-tetradec-7-enoyl-sn-glycerol 3-phosphate + H+ + Phosphate | cytosol | - | orf00574 | -
AGPAT141: 1-tetradec-7-enoyl-sn-glycerol 3-phosphate O-acyltransferase (n-C14:1) | 1-tetradec-7-enoyl-sn-glycerol 3-phosphate + Cis-tetradec-7-enoyl-[acyl-carrier protein] (n-C14:1) → Acyl carrier protein + 1,2-ditetradec-7-enoyl-sn-glycerol 3-phosphate | cytosol | 2.3.1.51 | orf00611 | -
DASYN141: CDP-diacylglycerol synthetase (n-C14:1) | CTP + H+ + 1,2-ditetradec-7-enoyl-sn-glycerol 3-phosphate → CDP-1,2-ditetradec-7-enoylglycerol + Diphosphate | cytosol | 2.7.7.41 | orf03511 | -
CDAPPA141: CDP-Diacylglycerol pyrophostatase (n-C14:1) | CDP-1,2-ditetradec-7-enoylglycerol + H2O → CMP + 2 H+ + 1,2-ditetradec-7-enoyl-sn-glycerol 3-phosphate | cytosol | 3.6.1.26 | orf04206 | -
PAPA141: Phosphatidate phosphatase (n-C14:1) | H2O + 1,2-ditetradec-7-enoyl-sn-glycerol 3-phosphate → 1,2-Diacyl-sn-glycerol (ditetradec-7-enoyl, n-C14:1) + Phosphate | cytosol | - | orf02094 | -
DAGK141: Diacylglycerol kinase (n-C14:1) | 1,2-Diacyl-sn-glycerol (ditetradec-7-enoyl, n-C14:1) + ATP → ADP + H+ + 1,2-ditetradec-7-enoyl-sn-glycerol 3-phosphate | cytosol | - | orf04016 | -
PGSA141: Phosphatidylglycerol synthase (n-C14:1) | CDP-1,2-ditetradec-7-enoylglycerol + Glycerol 3-phosphate → CMP + H+ + Phosphatidylglycerophosphate (ditetradec-7-enoyl, n-C14:1) | cytosol | - | orf01723 | -
PGPP141: Phosphatidylglycerol phosphate phosphatase (n-C14:1) | H2O + Phosphatidylglycerophosphate (ditetradec-7-enoyl, n-C14:1) → Phosphatidylglycerol (ditetradec-7-enoyl, n-C14:1) + Phosphate | cytosol | - | orf02094 or orf03309 | -
PSSA141: Phosphatidylserine syntase (n-C14:1) | CDP-1,2-ditetradec-7-enoylglycerol + L-Serine → CMP + H+ + Phosphatidylserine (ditetradec-7-enoyl, n-C14:1) | cytosol | - | orf00651 or orf01076 | -
PSD141: Phosphatidylserine decarboxylase (n-C14:1) | H+ + Phosphatidylserine (ditetradec-7-enoyl, n-C14:1) → CO2 + Phosphatidylethanolamine (ditetradec-7-enoyl, n-C14:1) | cytosol | - | orf03900 | -
APH141: Acylphosphatase (C14:1) | H2O + Tetradecanoyl-phosphate (n-C14:1) → 2 H+ + Phosphate + Tetradecenoate (n-C14:1) | cytosol | - | orf02787 | -
2AGPEAT141: 2-acyl-glycerophospho-ethanolamine acyltransferase (n-C14:1) | 2-Acyl-sn-glycero-3-phosphoethanolamine (n-C14:1) + ATP + Tetradecenoate (n-C14:1) → AMP + Phosphatidylethanolamine (ditetradec-7-enoyl, n-C14:1) + Diphosphate | cytosol | - | orf00650 or orf00789 | -
2AGPGAT141: 2-acyl-glycerophospho-glycerol acyltransferase (n-C14:1) | 2-Acyl-sn-glycero-3-phosphoglycerol (n-C14:1) + ATP + Tetradecenoate (n-C14:1) → AMP + Phosphatidylglycerol (ditetradec-7-enoyl, n-C14:1) + Diphosphate | cytosol | - | orf00650 or orf00789 | -
ACPPAT161: Acyl-(acyl carrier protein):phosphate acyltransferase (C16:1) | H+ + Cis-hexadec-9-enoyl-[acyl-carrier protein] (n-C16:1) + Phosphate → Acyl carrier protein + Hexadecanoyl-phosphate (n-C16:1) | cytosol | - | orf02681 and orf02685 | -
APG3PAT161: Acyl-phosphate:glycerol-3-phosphate acyltransferase (C16:1) | Glycerol 3-phosphate + Hexadecanoyl-phosphate (n-C16:1) → 1-hexadec-9-enoyl-sn-glycerol 3-phosphate + H+ + Phosphate | cytosol | - | orf00574 | -
AGPAT161: 1-hexadec-7-enoyl-sn-glycerol 3-phosphate O-acyltransferase (n-C16:1) | 1-hexadec-9-enoyl-sn-glycerol 3-phosphate + Cis-hexadec-9-enoyl-[acyl-carrier protein] (n-C16:1) → Acyl carrier protein + 1,2-dihexadec-9-enoyl-sn-glycerol 3-phosphate | cytosol | 2.3.1.51 | orf00611 | -
DASYN161: CDP-diacylglycerol synthetase (n-C16:1) | CTP + H+ + 1,2-dihexadec-9-enoyl-sn-glycerol 3-phosphate → CDP-1,2-dihexadec-9-enoylglycerol + Diphosphate | cytosol | 2.7.7.41 | orf03511 | -
CDAPPA161: CDP-Diacylglycerol pyrophostatase (n-C16:1) | CDP-1,2-dihexadec-9-enoylglycerol + H2O → CMP + 2 H+ + 1,2-dihexadec-9-enoyl-sn-glycerol 3-phosphate | cytosol | 3.6.1.26 | orf04206 | -
PAPA161: Phosphatidate phosphatase (n-C16:1) | H2O + 1,2-dihexadec-9-enoyl-sn-glycerol 3-phosphate → 1,2-Diacyl-sn-glycerol (dihexadec-9-enoyl, n-C16:1) + Phosphate | cytosol | - | orf02094 | -
DAGK161: Diacylglycerol kinase (n-C16:1) | 1,2-Diacyl-sn-glycerol (dihexadec-9-enoyl, n-C16:1) + ATP → ADP + H+ + 1,2-dihexadec-9-enoyl-sn-glycerol 3-phosphate | cytosol | - | orf04016 | -
PGSA161: Phosphatidylglycerol synthase (n-C16:1) | CDP-1,2-dihexadec-9-enoylglycerol + Glycerol 3-phosphate → CMP + H+ + Phosphatidylglycerophosphate (dihexadec-9-enoyl, n-C16:1) | cytosol | 2.7.8.5 | orf01723 | -
PGPP161: Phosphatidylglycerol phosphate phosphatase (n-C16:1) | H2O + Phosphatidylglycerophosphate (dihexadec-9-enoyl, n-C16:1) → Phosphatidylglycerol (dihexadec-9-enoyl, n-C16:1) + Phosphate | cytosol | 3.1.3.27 | orf02094 or orf03309 | -
PSSA161: Phosphatidylserine syntase (n-C16:1) | CDP-1,2-dihexadec-9-enoylglycerol + L-Serine → CMP + H+ + Phosphatidylserine (dihexadec-9-enoyl, n-C16:1) | cytosol | 2.7.8.8 | orf00651 or orf01076 | -
PSD161: Phosphatidylserine decarboxylase (n-C16:1) | H+ + Phosphatidylserine (dihexadec-9-enoyl, n-C16:1) → CO2 + Phosphatidylethanolamine (dihexadec-9enoyl, n-C16:1) | cytosol | 4.1.1.65 | orf03900 | -
APH161: Acylphosphatase (C16:1) | H2O + Hexadecanoyl-phosphate (n-C16:1) → 2 H+ + Hexadecenoate (n-C16:1) + Phosphate | cytosol | - | orf02787 | -
2AGPEAT161: 2-acyl-glycerophospho-ethanolamine acyltransferase (n-C16:1) | 2-Acyl-sn-glycero-3-phosphoethanolamine (n-C16:1) + ATP + Hexadecenoate (n-C16:1) → AMP + Phosphatidylethanolamine (dihexadec-9enoyl, n-C16:1) + Diphosphate | cytosol | - | orf00650 or orf00789 | -
2AGPGAT161: 2-acyl-glycerophospho-glycerol acyltransferase (n-C16:1) | 2-Acyl-sn-glycero-3-phosphoglycerol (n-C16:1) + ATP + Hexadecenoate (n-C16:1) → AMP + Phosphatidylglycerol (dihexadec-9-enoyl, n-C16:1) + Diphosphate | cytosol | - | orf00650 or orf00789 | -
GPDDA1: Glycerophosphodiester phosphodiesterase (Glycerophosphocholine) | Sn-Glycero-3-phosphocholine + H2O → Choline + Glycerol 3-phosphate + H+ | cytosol | 3.1.4.2, 3.1.4.46 | orf00284 | -
G3PAT120: Glycerol-3-phosphate acyltransferase (C12:0) | Dodecanoyl-ACP (n-C12:0ACP) + Glycerol 3-phosphate → 1-dodecanoyl-sn-glycerol 3-phosphate + Acyl carrier protein | cytosol | 2.3.1.15 | orf04017 or (orf02681 and orf04017) | -
G3PAT141: Glycerol-3-phosphate acyltransferase (C14:1) | Glycerol 3-phosphate + Cis-tetradec-7-enoyl-[acyl-carrier protein] (n-C14:1) → 1-tetradec-7-enoyl-sn-glycerol 3-phosphate + Acyl carrier protein | cytosol | 2.3.1.15 | orf04017 or (orf02681 and orf04017) | -
G3PAT161: Glycerol-3-phosphate acyltransferase (C16:1) | Glycerol 3-phosphate + Cis-hexadec-9-enoyl-[acyl-carrier protein] (n-C16:1) → 1-hexadec-9-enoyl-sn-glycerol 3-phosphate + Acyl carrier protein | cytosol | 2.3.1.15 | orf04017 or (orf02681 and orf04017) | -
PGSA140: Phosphatidylglycerol synthase (n-C14:0) | CDP-1,2-ditetradecanoylglycerol + Glycerol 3-phosphate → CMP + H+ + Phosphatidylglycerophosphate (ditetradecanoyl, n-C14:0) | cytosol | - | orf01723 | -
PGPP140: Phosphatidylglycerol phosphate phosphatase (n-C14:0) | H2O + Phosphatidylglycerophosphate (ditetradecanoyl, n-C14:0) → Phosphatidylglycerol (ditetradecanoyl, n-C14:0) + Phosphate | cytosol | - | orf02094 or orf03309 | -
PGSA160: Phosphatidylglycerol synthase (n-C16:0) | CDP-1,2-dihexadecanoylglycerol + Glycerol 3-phosphate → CMP + H+ + Phosphatidylglycerophosphate (dihexadecanoyl, n-C16:0) | cytosol | 2.7.8.5 | orf01723 | -
PGPP160: Phosphatidylglycerol phosphate phosphatase (n-C16:0) | H2O + Phosphatidylglycerophosphate (dihexadecanoyl, n-C16:0) → Phosphatidylglycerol (dihexadecanoyl, n-C16:0) + Phosphate | cytosol | 3.1.3.27 | orf02094 or orf02538 or orf03309 | -
PGSA180: Phosphatidylglycerol synthase (n-C18:0) | CDP-1,2-dioctadecanoylglycerol + Glycerol 3-phosphate → CMP + H+ + Phosphatidylglycerophosphate (dioctadecanoyl, n-C18:0) | cytosol | 2.7.8.5 | orf01723 | -
PGPP180: Phosphatidylglycerol phosphate phosphatase (n-C18:0) | H2O + Phosphatidylglycerophosphate (dioctadecanoyl, n-C18:0) → Phosphatidylglycerol (dioctadecanoyl, n-C18:0) + Phosphate | cytosol | 3.1.3.27 | orf02094 or orf03309 | -
PGSA181: Phosphatidylglycerol synthase (n-C18:1) | CDP-1,2-dioctadec-11-enoylglycerol + Glycerol 3-phosphate → CMP + H+ + Phosphatidylglycerophosphate (dioctadec-11-enoyl, n-C18:1) | cytosol | 2.7.8.5 | orf01723 | -
PGPP181: Phosphatidylglycerol phosphate phosphatase (n-C18:1) | H2O + Phosphatidylglycerophosphate (dioctadec-11-enoyl, n-C18:1) → Phosphatidylglycerol (dioctadec-11-enoyl, n-C18:1) + Phosphate | cytosol | 3.1.3.27 | orf02094 or orf03309 | -
GPDDA1pp: Glycerophosphodiester phosphodiesterase (Glycerophosphocholine) | Sn-Glycero-3-phosphocholine + H2O → Choline + Glycerol 3-phosphate + H+ | periplasm | 3.1.4.2, 3.1.4.46 | orf01424 | -
GPDDA3: Glycerophosphodiester phosphodiesterase (Glycerophosphoserine) | Glycerophosphoserine + H2O → Glycerol 3-phosphate + H+ + L-Serine | cytosol | 3.1.4.46 | orf00284 | -
GPDDA3pp: Glycerophosphodiester phosphodiesterase (Glycerophosphoserine) | Glycerophosphoserine + H2O → Glycerol 3-phosphate + H+ + L-Serine | periplasm | 3.1.4.46 | orf01424 | -
GPDDA5: Glycerophosphodiester phosphodiesterase (Glycerophosphoinositol) | Sn-Glycero-3-phospho-1-inositol + H2O → Glycerol 3-phosphate + H+ + Myo-Inositol | cytosol | 3.1.4.44 | orf00284 | -
CDPPT160 | CDP-1,2-dihexadecanoylglycerol + Myo-Inositol → CMP + H+ + Phosphatidyl 1D myo inositol | cytosol | - | - | -
GPDDA5pp: Glycerophosphodiester phosphodiesterase (Glycerophosphoinositol) | Sn-Glycero-3-phospho-1-inositol + H2O → Glycerol 3-phosphate + H+ + Myo-Inositol | periplasm | 3.1.4.44 | orf01424 | -
LPLIPAL2A120: Lysophospholipase L2 (2-acylglycerophosphotidate, n-C12:0) | 2-dodecanoyl-sn-glycerol 3-phosphate + H2O → Dodecanoate (n-C12:0) + Glycerol 3-phosphate + 2 H+ | cytosol | 3.1.1.5 | orf04113 | -
LPLIPAL2A141: Lysophospholipase L2 (2-acylglycerophosphotidate, n-C14:1) | 2-tetradec-7-enoyl-sn-glycerol 3-phosphate + H2O → Glycerol 3-phosphate + 2 H+ + Tetradecenoate (n-C14:1) | cytosol | 3.1.1.5 | orf04113 | -
LPLIPAL2A161: Lysophospholipase L2 (2-acylglycerophosphotidate, n-C16:1) | 2-hexadec-9-enoyl-sn-glycerol 3-phosphate + H2O → Glycerol 3-phosphate + 2 H+ + Hexadecenoate (n-C16:1) | cytosol | - | orf04113 | -
LPLIPAL2E120: Lysophospholipase L2 (2-acylglycerophosphoethanolamine, n-C12:0) | 2-Acyl-sn-glycero-3-phosphoethanolamine (n-C12:0) + H2O → Dodecanoate (n-C12:0) + Sn-Glycero-3-phosphoethanolamine + H+ | cytosol | - | orf04113 | -
GPDDA2: Glycerophosphodiester phosphodiesterase (Glycerophosphoethanolamine) | Sn-Glycero-3-phosphoethanolamine + H2O → Ethanolamine + Glycerol 3-phosphate + H+ | cytosol | 3.1.4.2, 3.1.4.46 | orf00284 | -
LPLIPAL2E141: Lysophospholipase L2 (2-acylglycerophosphoethanolamine, n-C14:1) | 2-Acyl-sn-glycero-3-phosphoethanolamine (n-C14:1) + H2O → Sn-Glycero-3-phosphoethanolamine + H+ + Tetradecenoate (n-C14:1) | cytosol | - | orf04113 | -
LPLIPAL2E161: Lysophospholipase L2 (2-acylglycerophosphoethanolamine, n-C16:1) | 2-Acyl-sn-glycero-3-phosphoethanolamine (n-C16:1) + H2O → Sn-Glycero-3-phosphoethanolamine + H+ + Hexadecenoate (n-C16:1) | cytosol | - | orf04113 | -
LPLIPAL2G120: Lysophospholipase L2 (2-acylglycerophosphoglycerol, n-C12:0) | 2-Acyl-sn-glycero-3-phosphoglycerol (n-C12:0) + H2O → Dodecanoate (n-C12:0) + Glycerophosphoglycerol + H+ | cytosol | - | orf04113 | -
GPDDA4: Glycerophosphodiester phosphodiesterase (Glycerophosphoglycerol) | Glycerophosphoglycerol + H2O → Glycerol 3-phosphate + Glycerol + H+ | cytosol | 3.1.4.46 | orf00284 | -
LPLIPAL2G141: Lysophospholipase L2 (2-acylglycerophosphoglycerol, n-C14:1) | 2-Acyl-sn-glycero-3-phosphoglycerol (n-C14:1) + H2O → Glycerophosphoglycerol + H+ + Tetradecenoate (n-C14:1) | cytosol | - | orf04113 | -
LPLIPAL2G161: Lysophospholipase L2 (2-acylglycerophosphoglycerol, n-C16:1) | 2-Acyl-sn-glycero-3-phosphoglycerol (n-C16:1) + H2O → Glycerophosphoglycerol + H+ + Hexadecenoate (n-C16:1) | cytosol | - | orf04113 | -
PGPP120pp: Phosphatidylglycerol phosphate phosphatase (periplasm, n-C14:0) | H2O + Phosphatidylglycerophosphate (didodecanoyl, n-C12:0) → Phosphatidylglycerol (didodecanoyl, n-C12:0) + Phosphate | periplasm | 3.1.3.27 | orf02094 or orf03309 | -
CLPNS120pp: Cardiolipin synthase (periplasmic, n-C12:0) | 2 Phosphatidylglycerol (didodecanoyl, n-C12:0) ⇌ Cardiolipin (tetradodecanoyl, n-C12:0) + Glycerol | periplasm | - | orf02065 or orf02735 or orf02981 | -
CLPNH120pp: Cardiolipin hydrolase (periplasm, n-C12:0) | Cardiolipin (tetradodecanoyl, n-C12:0) + H2O → H+ + 1,2-didodecanoyl-sn-glycerol 3-phosphate + Phosphatidylglycerol (didodecanoyl, n-C12:0) | periplasm | - | - | -
PLIPA1A120pp: Phospholipase A1 (phosphatidate, n-C12:0) (periplasm) | H2O + 1,2-didodecanoyl-sn-glycerol 3-phosphate → 2-dodecanoyl-sn-glycerol 3-phosphate + Dodecanoate (n-C12:0) | periplasm | 3.1.1.32 | orf04117 | -
PLIPA2A120pp: Phospholipase A2 (phosphatidate, n-C12:0) (periplasm) | H2O + 1,2-didodecanoyl-sn-glycerol 3-phosphate → 1-dodecanoyl-sn-glycerol 3-phosphate + Dodecanoate (n-C12:0) + H+ | periplasm | 3.1.1.4 | orf04117 | -
LPLIPAL1A120pp: Lysophospholipase L1 (2-acylglycerophosphotidate, n-C12:0) (periplasm) | 1-dodecanoyl-sn-glycerol 3-phosphate + H2O → Dodecanoate (n-C12:0) + Glycerol 3-phosphate + H+ | periplasm | 3.1.1.5 | orf03207 | -
PLIPA1G120pp: Phospholipase A1 (phosphatidylglycerol, n-C12:0) (periplasm) | H2O + Phosphatidylglycerol (didodecanoyl, n-C12:0) → 2-Acyl-sn-glycero-3-phosphoglycerol (n-C12:0) + Dodecanoate (n-C12:0) + H+ | periplasm | - | orf04117 | -
PLIPA2G120pp: Phospholipase A2 (phosphatidylglycerol, n-C12:0) (periplasm) | H2O + Phosphatidylglycerol (didodecanoyl, n-C12:0) → 1-Acyl-sn-glycero-3-phosphoglycerol (n-C12:0) + Dodecanoate (n-C12:0) + H+ | periplasm | - | orf04117 | -
LPLIPAL1G120pp: Lysophospholipase L1 (2-acylglycerophosphoglycerol, n-C12:0) (periplasm) | 1-Acyl-sn-glycero-3-phosphoglycerol (n-C12:0) + H2O → Dodecanoate (n-C12:0) + Glycerophosphoglycerol + H+ | periplasm | - | orf03207 | -
GPDDA4pp: Glycerophosphodiester phosphodiesterase (Glycerophosphoglycerol) | Glycerophosphoglycerol + H2O → Glycerol 3-phosphate + Glycerol + H+ | periplasm | 3.1.4.46 | orf01424 | -
CLPNS140pp: Cardiolipin synthase (periplasmic, n-C14:0) | 2 Phosphatidylglycerol (ditetradecanoyl, n-C14:0) ⇌ Cardiolipin (tetratetradecanoyl, n-C14:0) + Glycerol | periplasm | - | orf02065 or orf02735 or orf02981 | -
CLPNH140pp: Cardiolipin hydrolase (periplasm, n-C14:0) | Cardiolipin (tetratetradecanoyl, n-C14:0) + H2O → H+ + 1,2-ditetradecanoyl-sn-glycerol 3-phosphate + Phosphatidylglycerol (ditetradecanoyl, n-C14:0) | periplasm | - | - | -
PAPA140pp: Phosphatidate phosphatase (periplasmic, n-C14:0) | H2O + 1,2-ditetradecanoyl-sn-glycerol 3-phosphate → 1,2-Diacyl-sn-glycerol (ditetradecanoyl, n-C14:0) + Phosphate | periplasm | - | orf02094 | -
PLIPA1G140pp: Phospholipase A1 (phosphatidylglycerol, n-C14:0) (periplasm) | H2O + Phosphatidylglycerol (ditetradecanoyl, n-C14:0) → 2-Acyl-sn-glycero-3-phosphoglycerol (n-C14:0) + H+ + Tetradecanoate (n-C14:0) | periplasm | - | orf04117 | -
CLPNS141pp: Cardiolipin synthase (periplasmic, n-C14:1) | 2 Phosphatidylglycerol (ditetradec-7-enoyl, n-C14:1) ⇌ Cardiolipin (tetratetradec-7-enoyl, n-C14:1) + Glycerol | periplasm | - | orf02065 or orf02735 or orf02981 | -
CLPNH141pp: Cardiolipin hydrolase (periplasm, n-C14:1) | Cardiolipin (tetratetradec-7-enoyl, n-C14:1) + H2O → H+ + 1,2-ditetradec-7-enoyl-sn-glycerol 3-phosphate + Phosphatidylglycerol (ditetradec-7-enoyl, n-C14:1) | periplasm | - | - | -
PLIPA1A141pp: Phospholipase A1 (phosphatidate, n-C14:1) (periplasm) | H2O + 1,2-ditetradec-7-enoyl-sn-glycerol 3-phosphate → 2-tetradec-7-enoyl-sn-glycerol 3-phosphate + Tetradecenoate (n-C14:1) | periplasm | 3.1.1.32 | orf04117 | -
PLIPA2A141pp: Phospholipase A2 (phosphatidate, n-C14:1) (periplasm) | H2O + 1,2-ditetradec-7-enoyl-sn-glycerol 3-phosphate → 1-tetradec-7-enoyl-sn-glycerol 3-phosphate + H+ + Tetradecenoate (n-C14:1) | periplasm | 3.1.1.4 | orf04117 | -
LPLIPAL1A141pp: Lysophospholipase L1 (2-acylglycerophosphotidate, n-C14:1) (periplasm) | 1-tetradec-7-enoyl-sn-glycerol 3-phosphate + H2O → Glycerol 3-phosphate + H+ + Tetradecenoate (n-C14:1) | periplasm | 3.1.1.5 | orf03207 | -
PLIPA1G141pp: Phospholipase A1 (phosphatidylglycerol, n-C14:1) (periplasm) | H2O + Phosphatidylglycerol (ditetradec-7-enoyl, n-C14:1) → 2-Acyl-sn-glycero-3-phosphoglycerol (n-C14:1) + H+ + Tetradecenoate (n-C14:1) | periplasm | - | orf04117 | -
PLIPA2G141pp: Phospholipase A2 (phosphatidylglycerol, n-C14:1) (periplasm) | H2O + Phosphatidylglycerol (ditetradec-7-enoyl, n-C14:1) → 1-Acyl-sn-glycero-3-phosphoglycerol (n-C14:1) + H+ + Tetradecenoate (n-C14:1) | periplasm | - | orf04117 | -
LPLIPAL1G141pp: Lysophospholipase L1 (2-acylglycerophosphoglycerol, n-C14:1) (periplasm) | 1-Acyl-sn-glycero-3-phosphoglycerol (n-C14:1) + H2O → Glycerophosphoglycerol + H+ + Tetradecenoate (n-C14:1) | periplasm | - | orf03207 | -
CLPNS160pp: Cardiolipin synthase (periplasmic, n-C16:0) | 2 Phosphatidylglycerol (dihexadecanoyl, n-C16:0) ⇌ Cardiolipin (tetrahexadecanoyl, n-C16:0) + Glycerol | periplasm | - | orf02065 or orf02735 or orf02981 | -
CLPNH160pp: Cardiolipin hydrolase (periplasm, n-C16:0) | Cardiolipin (tetrahexadecanoyl, n-C16:0) + H2O → H+ + 1,2-dihexadecanoyl-sn-glycerol 3-phosphate + Phosphatidylglycerol (dihexadecanoyl, n-C16:0) | periplasm | - | - | -
PAPA160pp: Phosphatidate phosphatase (periplasmic, n-C16:0) | H2O + 1,2-dihexadecanoyl-sn-glycerol 3-phosphate → 1,2-Diacyl-sn-glycerol (dihexadecanoyl, n-C16:0) + Phosphate | periplasm | 3.1.3.4 | orf02094 | -
PLIPA1G160pp: Phospholipase A1 (phosphatidylglycerol, n-C16:0) (periplasm) | H2O + Phosphatidylglycerol (dihexadecanoyl, n-C16:0) → 2-Acyl-sn-glycero-3-phosphoglycerol (n-C16:0) + H+ + Hexadecanoate (n-C16:0) | periplasm | - | orf04117 | -
CLPNS161pp: Cardiolipin synthase (periplasmic, n-C16:1) | 2 Phosphatidylglycerol (dihexadec-9-enoyl, n-C16:1) ⇌ Cardiolipin (tetrahexadec-9-enoyl, n-C16:1) + Glycerol | periplasm | - | orf02065 or orf02735 or orf02981 | -
CLPNH161pp: Cardiolipin hydrolase (periplasm, n-C16:1) | Cardiolipin (tetrahexadec-9-enoyl, n-C16:1) + H2O → H+ + 1,2-dihexadec-9-enoyl-sn-glycerol 3-phosphate + Phosphatidylglycerol (dihexadec-9-enoyl, n-C16:1) | periplasm | - | - | -
PLIPA1A161pp: Phospholipase A1 (phosphatidate, n-C16:1) (periplasm) | H2O + 1,2-dihexadec-9-enoyl-sn-glycerol 3-phosphate → 2-hexadec-9-enoyl-sn-glycerol 3-phosphate + Hexadecenoate (n-C16:1) | periplasm | - | orf04117 | -
PLIPA2A161pp: Phospholipase A2 (phosphatidate, n-C16:1) (periplasm) | H2O + 1,2-dihexadec-9-enoyl-sn-glycerol 3-phosphate → 1-hexadec-9-enoyl-sn-glycerol 3-phosphate + H+ + Hexadecenoate (n-C16:1) | periplasm | - | orf04117 | -
LPLIPAL1A161pp: Lysophospholipase L1 (2-acylglycerophosphotidate, n-C16:1) (periplasm) | 1-hexadec-9-enoyl-sn-glycerol 3-phosphate + H2O → Glycerol 3-phosphate + H+ + Hexadecenoate (n-C16:1) | periplasm | - | orf03207 | -
PLIPA1G161pp: Phospholipase A1 (phosphatidylglycerol, n-C16:1) (periplasm) | H2O + Phosphatidylglycerol (dihexadec-9-enoyl, n-C16:1) → 2-Acyl-sn-glycero-3-phosphoglycerol (n-C16:1) + H+ + Hexadecenoate (n-C16:1) | periplasm | - | orf04117 | -
PLIPA2G161pp: Phospholipase A2 (phosphatidylglycerol, n-C16:1) (periplasm) | H2O + Phosphatidylglycerol (dihexadec-9-enoyl, n-C16:1) → 1-Acyl-sn-glycero-3-phosphoglycerol (n-C16:1) + H+ + Hexadecenoate (n-C16:1) | periplasm | - | orf04117 | -
LPLIPAL1G161pp: Lysophospholipase L1 (2-acylglycerophosphoglycerol, n-C16:1) (periplasm) | 1-Acyl-sn-glycero-3-phosphoglycerol (n-C16:1) + H2O → Glycerophosphoglycerol + H+ + Hexadecenoate (n-C16:1) | periplasm | - | orf03207 | -
CLPNS180pp: Cardiolipin synthase (periplasmic, n-C18:0) | 2 Phosphatidylglycerol (dioctadecanoyl, n-C18:0) ⇌ Cardiolipin (tetraoctadecanoyl, n-C18:0) + Glycerol | periplasm | - | orf02065 or orf02735 or orf02981 | -
CLPNH180pp: Cardiolipin hydrolase (periplasm, n-C18:0) | Cardiolipin (tetraoctadecanoyl, n-C18:0) + H2O → H+ + 1,2-dioctadecanoyl-sn-glycerol 3-phosphate + Phosphatidylglycerol (dioctadecanoyl, n-C18:0) | periplasm | - | - | -
PAPA180pp: Phosphatidate phosphatase (periplasmic, n-C18:0) | H2O + 1,2-dioctadecanoyl-sn-glycerol 3-phosphate → 1,2-Diacyl-sn-glycerol (dioctadecanoyl, n-C18:0) + Phosphate | periplasm | - | orf02094 | -
PLIPA1G180pp: Phospholipase A1 (phosphatidylglycerol, n-C18:0) (periplasm) | H2O + Phosphatidylglycerol (dioctadecanoyl, n-C18:0) → 2-Acyl-sn-glycero-3-phosphoglycerol (n-C18:0) + H+ + Octadecanoate (n-C18:0) | periplasm | - | orf04117 | -
CLPNS181pp: Cardiolipin synthase (periplasmic, n-C18:1) | 2 Phosphatidylglycerol (dioctadec-11-enoyl, n-C18:1) ⇌ Cardiolipin (tetraoctadec-11-enoyl, n-C18:1) + Glycerol | periplasm | - | orf02065 or orf02735 or orf02981 | -
CLPNH181pp: Cardiolipin hydrolase (periplasm, n-C18:1) | Cardiolipin (tetraoctadec-11-enoyl, n-C18:1) + H2O → H+ + 1,2-dioctadec-11-enoyl-sn-glycerol 3-phosphate + Phosphatidylglycerol (dioctadec-11-enoyl, n-C18:1) | periplasm | - | - | -
PAPA181pp: Phosphatidate phosphatase (periplasmic, n-C18:1) | H2O + 1,2-dioctadec-11-enoyl-sn-glycerol 3-phosphate → 1,2-Diacyl-sn-glycerol (dioctadec-11-enoyl, n-C18:1) + Phosphate | periplasm | - | orf02094 | -
PLIPA1G181pp: Phospholipase A1 (phosphatidylglycerol, n-C18:1) (periplasm) | H2O + Phosphatidylglycerol (dioctadec-11-enoyl, n-C18:1) → 2-Acyl-sn-glycero-3-phosphoglycerol (n-C18:1) + H+ + Octadecenoate (n-C18:1) | periplasm | - | orf04117 | -
PGPP140pp: Phosphatidylglycerol phosphate phosphatase (periplasm, n-C14:0) | H2O + Phosphatidylglycerophosphate (ditetradecanoyl, n-C14:0) → Phosphatidylglycerol (ditetradecanoyl, n-C14:0) + Phosphate | periplasm | - | orf02094 or orf03309 | -
PGPP141pp: Phosphatidylglycerol phosphate phosphatase (periplasm, n-C14:1) | H2O + Phosphatidylglycerophosphate (ditetradec-7-enoyl, n-C14:1) → Phosphatidylglycerol (ditetradec-7-enoyl, n-C14:1) + Phosphate | periplasm | - | orf02094 or orf03309 | -
PGPP160pp: Phosphatidylglycerol phosphate phosphatase (periplasm, n-C16:0) | H2O + Phosphatidylglycerophosphate (dihexadecanoyl, n-C16:0) → Phosphatidylglycerol (dihexadecanoyl, n-C16:0) + Phosphate | periplasm | 3.1.3.27 | orf02094 or orf03309 | -
PGPP161pp: Phosphatidylglycerol phosphate phosphatase (periplasm, n-C16:1) | H2O + Phosphatidylglycerophosphate (dihexadec-9-enoyl, n-C16:1) → Phosphatidylglycerol (dihexadec-9-enoyl, n-C16:1) + Phosphate | periplasm | 3.1.3.27 | orf02094 or orf03309 | -
PGPP180pp: Phosphatidylglycerol phosphate phosphatase (periplasm, n-C18:0) | H2O + Phosphatidylglycerophosphate (dioctadecanoyl, n-C18:0) → Phosphatidylglycerol (dioctadecanoyl, n-C18:0) + Phosphate | periplasm | 3.1.3.27 | orf02094 or orf03309 | -
PGPP181pp: Phosphatidylglycerol phosphate phosphatase (periplasm, n-C18:1) | H2O + Phosphatidylglycerophosphate (dioctadec-11-enoyl, n-C18:1) → Phosphatidylglycerol (dioctadec-11-enoyl, n-C18:1) + Phosphate | periplasm | 3.1.3.27 | orf02094 or orf03309 | -
PLIPA1E120pp: Phospholipase A1 (phosphatidylethanolamine, n-C12:0) (periplasm) | H2O + Phosphatidylethanolamine (didodecanoyl, n-C12:0) → 2-Acyl-sn-glycero-3-phosphoethanolamine (n-C12:0) + Dodecanoate (n-C12:0) + H+ | periplasm | - | orf04117 | -
PLIPA1E140pp: Phospholipase A1 (phosphatidylethanolamine, n-C14:0) (periplasm) | H2O + Phosphatidylethanolamine (ditetradecanoyl, n-C14:0) → 2-Acyl-sn-glycero-3-phosphoethanolamine (n-C14:0) + H+ + Tetradecanoate (n-C14:0) | periplasm | - | orf04117 | -
PLIPA1E141pp: Phospholipase A1 (phosphatidylethanolamine, n-C14:1) (periplasm) | H2O + Phosphatidylethanolamine (ditetradec-7-enoyl, n-C14:1) → 2-Acyl-sn-glycero-3-phosphoethanolamine (n-C14:1) + H+ + Tetradecenoate (n-C14:1) | periplasm | - | orf04117 | -
PLIPA1E160pp: Phospholipase A1 (phosphatidylethanolamine, n-C16:0) (periplasm) | H2O + Phosphatidylethanolamine (dihexadecanoyl, n-C16:0) → 2-Acyl-sn-glycero-3-phosphoethanolamine (n-C16:0) + H+ + Hexadecanoate (n-C16:0) | periplasm | 3.1.1.32 | orf04117 | -
PLIPA1E161pp: Phospholipase A1 (phosphatidylethanolamine, n-C16:1) (periplasm) | H2O + Phosphatidylethanolamine (dihexadec-9enoyl, n-C16:1) → 2-Acyl-sn-glycero-3-phosphoethanolamine (n-C16:1) + H+ + Hexadecenoate (n-C16:1) | periplasm | - | orf04117 | -
PLIPA1E180pp: Phospholipase A1 (phosphatidylethanolamine, n-C18:0) (periplasm) | H2O + Phosphatidylethanolamine (dioctadecanoyl, n-C18:0) → 2-Acyl-sn-glycero-3-phosphoethanolamine (n-C18:0) + H+ + Octadecanoate (n-C18:0) | periplasm | 3.1.1.32 | orf04117 | -
PLIPA1E181pp: Phospholipase A1 (phosphatidylethanolamine, n-C18:1) (periplasm) | H2O + Phosphatidylethanolamine (dioctadec-11-enoyl, n-C18:1) → 2-Acyl-sn-glycero-3-phosphoethanolamine (n-C18:1) + H+ + Octadecenoate (n-C18:1) | periplasm | - | orf04117 | -
PLIPA2E120pp: Phospholipase A2 (phosphatidylethanolamine, n-C12:0) (periplasm) | H2O + Phosphatidylethanolamine (didodecanoyl, n-C12:0) → 1-Acyl-sn-glycero-3-phosphoethanolamine (n-C12:0) + Dodecanoate (n-C12:0) + H+ | periplasm | - | orf04117 | -
LPLIPAL1E120pp: Lysophospholipase L1 (2-acylglycerophosphoethanolamine, n-C12:0) (periplasm) | 1-Acyl-sn-glycero-3-phosphoethanolamine (n-C12:0) + H2O → Dodecanoate (n-C12:0) + Sn-Glycero-3-phosphoethanolamine + H+ | periplasm | - | orf03207 | -
GPDDA2pp: Glycerophosphodiester phosphodiesterase (Glycerophosphoethanolamine) | Sn-Glycero-3-phosphoethanolamine + H2O → Ethanolamine + Glycerol 3-phosphate + H+ | periplasm | 3.1.4.2, 3.1.4.46 | orf01424 | -
PLIPA2E141pp: Phospholipase A2 (phosphatidylethanolamine, n-C14:1) (periplasm) | H2O + Phosphatidylethanolamine (ditetradec-7-enoyl, n-C14:1) → 1-Acyl-sn-glycero-3-phosphoethanolamine (n-C14:1) + H+ + Tetradecenoate (n-C14:1) | periplasm | - | orf04117 | -
LPLIPAL1E141pp: Lysophospholipase L1 (2-acylglycerophosphoethanolamine, n-C14:1) (periplasm) | 1-Acyl-sn-glycero-3-phosphoethanolamine (n-C14:1) + H2O → Sn-Glycero-3-phosphoethanolamine + H+ + Tetradecenoate (n-C14:1) | periplasm | - | orf03207 | -
PLIPA2E161pp: Phospholipase A2 (phosphatidylethanolamine, n-C16:1) (periplasm) | H2O + Phosphatidylethanolamine (dihexadec-9enoyl, n-C16:1) → 1-Acyl-sn-glycero-3-phosphoethanolamine (n-C16:1) + H+ + Hexadecenoate (n-C16:1) | periplasm | - | orf04117 | -
LPLIPAL1E161pp: Lysophospholipase L1 (2-acylglycerophosphoethanolamine, n-C16:1) (periplasm) | 1-Acyl-sn-glycero-3-phosphoethanolamine (n-C16:1) + H2O → Sn-Glycero-3-phosphoethanolamine + H+ + Hexadecenoate (n-C16:1) | periplasm | - | orf03207 | -
CDAPPA140: CDP-Diacylglycerol pyrophostatase (n-C14:0) | CDP-1,2-ditetradecanoylglycerol + H2O → CMP + 2 H+ + 1,2-ditetradecanoyl-sn-glycerol 3-phosphate | cytosol | 3.6.1.26 | orf04206 | -
DASYN140: CDP-diacylglycerol synthetase (n-C14:0) | CTP + H+ + 1,2-ditetradecanoyl-sn-glycerol 3-phosphate → CDP-1,2-ditetradecanoylglycerol + Diphosphate | cytosol | 2.7.7.41 | orf03511 | -
PAPA140: Phosphatidate phosphatase (n-C14:0) | H2O + 1,2-ditetradecanoyl-sn-glycerol 3-phosphate → 1,2-Diacyl-sn-glycerol (ditetradecanoyl, n-C14:0) + Phosphate | cytosol | - | orf02094 | -
DAGK140: Diacylglycerol kinase (n-C14:0) | 1,2-Diacyl-sn-glycerol (ditetradecanoyl, n-C14:0) + ATP → ADP + H+ + 1,2-ditetradecanoyl-sn-glycerol 3-phosphate | cytosol | - | orf04016 | -
CDAPPA160: CDP-Diacylglycerol pyrophostatase (n-C16:0) | CDP-1,2-dihexadecanoylglycerol + H2O → CMP + 2 H+ + 1,2-dihexadecanoyl-sn-glycerol 3-phosphate | cytosol | 3.6.1.26 | orf04206 | -
DASYN160: CDP-diacylglycerol synthetase (n-C16:0) | CTP + H+ + 1,2-dihexadecanoyl-sn-glycerol 3-phosphate → CDP-1,2-dihexadecanoylglycerol + Diphosphate | cytosol | 2.7.7.41 | orf03511 | -
PAPA160: Phosphatidate phosphatase (n-C16:0) | H2O + 1,2-dihexadecanoyl-sn-glycerol 3-phosphate → 1,2-Diacyl-sn-glycerol (dihexadecanoyl, n-C16:0) + Phosphate | cytosol | 3.1.3.4 | orf02094 | -
DAGK160: Diacylglycerol kinase (n-C16:0) | 1,2-Diacyl-sn-glycerol (dihexadecanoyl, n-C16:0) + ATP → ADP + H+ + 1,2-dihexadecanoyl-sn-glycerol 3-phosphate | cytosol | 2.7.1.107 | orf01542 or orf04016 | -
CDAPPA180: CDP-Diacylglycerol pyrophostatase (n-C18:0) | CDP-1,2-dioctadecanoylglycerol + H2O → CMP + 2 H+ + 1,2-dioctadecanoyl-sn-glycerol 3-phosphate | cytosol | 3.6.1.26 | orf04206 | -
DASYN180: CDP-diacylglycerol synthetase (n-C18:0) | CTP + H+ + 1,2-dioctadecanoyl-sn-glycerol 3-phosphate → CDP-1,2-dioctadecanoylglycerol + Diphosphate | cytosol | 2.7.7.41 | orf03511 | -
PAPA180: Phosphatidate phosphatase (n-C18:0) | H2O + 1,2-dioctadecanoyl-sn-glycerol 3-phosphate → 1,2-Diacyl-sn-glycerol (dioctadecanoyl, n-C18:0) + Phosphate | cytosol | - | orf02094 | -
DAGK180: Diacylglycerol kinase (n-C18:0) | 1,2-Diacyl-sn-glycerol (dioctadecanoyl, n-C18:0) + ATP → ADP + H+ + 1,2-dioctadecanoyl-sn-glycerol 3-phosphate | cytosol | - | orf04016 | -
CDAPPA181: CDP-Diacylglycerol pyrophostatase (n-C18:1) | CDP-1,2-dioctadec-11-enoylglycerol + H2O → CMP + 2 H+ + 1,2-dioctadec-11-enoyl-sn-glycerol 3-phosphate | cytosol | 3.6.1.26 | orf04206 | -
DASYN181: CDP-diacylglycerol synthetase (n-C18:1) | CTP + H+ + 1,2-dioctadec-11-enoyl-sn-glycerol 3-phosphate → CDP-1,2-dioctadec-11-enoylglycerol + Diphosphate | cytosol | 2.7.7.41 | orf03511 | -
PAPA181: Phosphatidate phosphatase (n-C18:1) | H2O + 1,2-dioctadec-11-enoyl-sn-glycerol 3-phosphate → 1,2-Diacyl-sn-glycerol (dioctadec-11-enoyl, n-C18:1) + Phosphate | cytosol | - | orf02094 | -
DAGK181: Diacylglycerol kinase (n-C18:1) | 1,2-Diacyl-sn-glycerol (dioctadec-11-enoyl, n-C18:1) + ATP → ADP + H+ + 1,2-dioctadec-11-enoyl-sn-glycerol 3-phosphate | cytosol | - | orf04016 | -